Organism: Mus musculus
Category: Metabolic

Description:
A triglyceride (TG, triacylglycerol, TAG, or triacylglyceride) is an ester derived from glycerol and three fatty acids. Triglycerides are the main constituents of body fat in humans and other animals, as well as vegetable fat. They are also present in the blood to enable the bidirectional transference of adipose fat and blood glucose from the liver, and are a major component of human skin oils (Wikipedia). De novo biosynthesis of triglycerides is also known as the phosphatidic acid pathway, and it is mainly associated with the liver and adipose tissue. All membrane-localized enzymes are coloured dark green in the image. First, dihydroxyacetone phosphate (or glycerone phosphate) from glycolysis is used by the cytosolic enzyme glycerol-3-phosphate dehydrogenase [NAD(+)] to synthesize sn-glycerol 3-phosphate. Second, the mitochondrial outer membrane enzyme glycerol-3-phosphate acyltransferase esterifies an acyl-group to the sn-1 position of sn-glycerol 3-phosphate to form 1-acyl-sn-glycerol 3-phosphate (lysophosphatidic acid or LPA). The next three steps are localized to the endoplasmic reticulum membrane. The enzyme 1-acyl-sn-glycerol-3-phosphate acyltransferase converts LPA into phosphatidic acid (1,2-diacyl-sn-glycerol 3-phosphate) by esterifying an acyl-group to the sn-2 position of the glycerol backbone. Next, magnesium-dependent phosphatidate phosphatase catalyzes the conversion of phosphatidic acid into diacylglycerol. Last, the enzyme diacylglycerol O-acyltransferase synthesizes triacylglycerol from diacylglycerol and a fatty acyl-CoA.

Reactions:
1. NADH + Dihydroxyacetone phosphate + Hydrogen Ion => NAD + Glycerol 3-phosphate; catalyst: Glycerol-3-phosphate dehydrogenase [NAD(+)], cytoplasmic (Gpd1)
2. Myristoleoyl-CoA + Glycerol 3-phosphate => Coenzyme A + LPA(14:1(9Z)/0:0); catalyst: Glycerol-3-phosphate acyltransferase 1, mitochondrial (Gpam)
3. Transport: LPA(14:1(9Z)/0:0) [Mitochondrial Outer Membrane] => LPA(14:1(9Z)/0:0) [Endoplasmic Reticulum Membrane]
4. Arachidonyl-CoA + LPA(14:1(9Z)/0:0) => Coenzyme A + PA(14:1(9Z)/20:4(5Z,8Z,11Z,14Z)); catalyst: 1-acyl-sn-glycerol-3-phosphate acyltransferase beta (Agpat2)
5. Water + PA(14:1(9Z)/20:4(5Z,8Z,11Z,14Z)) => DG(14:1(9Z)/20:4(5Z,8Z,11Z,14Z)/0:0) + Phosphate; catalyst: Phosphatidate phosphatase LPIN1 (Lpin1)
6. DG(14:1(9Z)/20:4(5Z,8Z,11Z,14Z)/0:0) + Eicosatetraenoyl-CoA => Coenzyme A + TG(14:1(9Z)/20:4(5Z,8Z,11Z,14Z)/20:4(8Z,11Z,14Z,17Z)); catalyst: Diacylglycerol O-acyltransferase 1 (Dgat1)

Linked pathways:
Glycolysis via Dihydroxyacetone phosphate

Proteins:
Diacylglycerol O-acyltransferase 1 (Dgat1, Q9Z2A7); Glycerol-3-phosphate acyltransferase 1, mitochondrial (Gpam, Q61586); Phosphatidate phosphatase LPIN1 (Lpin1, Q91ZP3); 1-acyl-sn-glycerol-3-phosphate acyltransferase beta (Agpat2, Q8K3K7); Glycerol-3-phosphate dehydrogenase [NAD(+)], cytoplasmic (Gpd1, P13707)

Metabolites:
Arachidonyl-CoA; Coenzyme A; DG(14:1(9Z)/20:4(5Z,8Z,11Z,14Z)/0:0); Dihydroxyacetone phosphate; Eicosatetraenoyl-CoA; Glycerol 3-phosphate; Hydrogen Ion; LPA(14:1(9Z)/0:0); Myristoleoyl-CoA; NAD; NADH; PA(14:1(9Z)/20:4(5Z,8Z,11Z,14Z)); Phosphate; TG(14:1(9Z)/20:4(5Z,8Z,11Z,14Z)/20:4(8Z,11Z,14Z,17Z)); Water

Pathway: De Novo Triacylglycerol Biosynthesis TG(14:1(9Z)/20:4(5Z,8Z,11Z,14Z)/20:4(8Z,11Z,14Z,17Z)) (SMP0064667, PW065677)